1496.3127.PATRIC.KEGGprot.bhi (csbl/cdifficile_diet_interactions): Starch and sucrose metabolism
Organism: an organism or community that the file does not name
16 reactions and 35 genes.
The model file names no subsystems; reactions are grouped by the subsystem or pathway that their identifiers have in BiGG, VMH, KEGG or MetaCyc, so a group may be only a fragment of its pathway.
The model names genes by KEGG entries, such as cdc:CD196_0833. These are probably homologs, not this organism's own genes.

reaction | equation | compartment | EC | gene rule | PMID
Adenosine Diphosphate Glucose Pyrophosphorylase | Glucose-1-phosphate + ATP => ADPglucose + PPi | cytosol | 2.7.7.27 | cdc:CD196_0833 or cdc:CD196_0832 | -
R06088 | H2O + Sucrose <=> FRUCTOSE + ALPHA-D-GLUCOSE | cytosol | 3.2.1.20, 3.2.1.26, 3.2.1.48 | bif:N288_07385 or bcoh:BC6307_05690 or cdc:CD196_0424 | -
maltose glucohydrolase | Maltose + H2O <=> 2 ALPHA-D-GLUCOSE | cytosol | 3.2.1.20 | bif:N288_07385 or cdc:CD196_0424 | -
Alpha,Alpha-Trehalose:Orthophosphate Beta-D-Glucosyltransferase | beta-D-Glucose 1-phosphate + ALPHA-D-GLUCOSE => TRHL + Phosphate | cytosol | 2.4.1.64 | cdc:CD196_2926 | -
rxn11965 | TRHL + Protein N-pros-phosphohistidine <=> Trehalose 6-phosphate + Protein histidine | cytosol | 2.7.1.69 | cpat:CLPA_c03700 or cdc:CD196_2815 or cpas:Clopa_0496 or cdc:CD196_2894 or cdc:CD196_2357 or cdc:CD196_2845 | -
Alpha,Alpha-Trehalose-6-Phosphate Phosphoglucohydrolase | H2O + Trehalose 6-phosphate <=> ALPHA-D-GLUCOSE + 6-O-phosphonato-alpha-D-glucopyranose | cytosol | 3.2.1.122 | cdc:CD196_2883 or cdc:CD196_2847 or cdf:CD630_08640 or elp:P12B_c3817 or cdc:CD196_2354 or pdc:CDIF630_01494 | -
Maltose-6'-phosphate 6-phosphoglucohydrolase | H2O + maltose-6-phosphate <=> ALPHA-D-GLUCOSE + 6-O-phosphonato-alpha-D-glucopyranose | cytosol | 3.2.1.122 | cdc:CD196_2847 or cdf:CD630_08640 or elp:P12B_c3817 or cdc:CD196_2354 or pdc:CDIF630_01494 | -
Maltose:phosphate 1-beta-D-glucosyltransferase | beta-D-Glucose 1-phosphate + ALPHA-D-GLUCOSE => Phosphate + Maltose | cytosol | 2.4.1.8 | cdc:CD196_2051 | -
Protein-N(pai)-phosphohistidine:sugar N(pai)-phosphotransferase | Maltose + Protein N-pros-phosphohistidine <=> maltose-6-phosphate + Protein histidine | cytosol | 2.7.1.69 | cdf:CD630_30300 or cdc:CD196_2815 or cdc:CD196_2894 or cdc:CD196_1199 or cdc:CD196_2357 or cdf:CD630_25100 or cdc:CD196_2845 or cdc:CD196_2848 | -
R06212 | Sucrose + Protein N-pros-phosphohistidine <=> 6-Phosphosucrose + Protein histidine | cytosol | 2.7.1.69 | ljh:LJP_1694c or wjo:FOL01_1160 or rum:CK1_30570 or cdc:CD196_0425 | -
Beta-Fructofuranosidase | H2O + 6-Phosphosucrose <=> D-glucose-6-phosphate + D-Fructose | cytosol | 3.2.1.26 | bcoh:BC6307_05690 | -
Hexokinase | ATP + FRUCTOSE <=> ADP + H+ + 6-O-phosphonato-beta-D-fructofuranose | cytosol | 2.7.1.1, 2.7.1.4 | cdc:CD196_1726 | -
1,4-alpha-D-Glucan:orthophosphate alpha-D-glucosyltransferase | Amylose + Glucose-1-phosphate <=> Starch + Phosphate | cytosol | 2.4.1.1 | cdc:CD196_0835 or theu:HPC62_18380 | -
D-Glucoside glucohydrolase | D-Glucoside + H2O <=> ROH + D-Glucose | cytosol | 3.2.1.21 | now:GBF35_11770 or noa:BKM31_32915 | -
Cellobiose Glucohydrolase | CELB + H2O <=> 2 beta-D-Glucose | cytosol | 3.2.1.21 | now:GBF35_11770 or noa:BKM31_32915 | -
beta-D-Glucose 1-phosphate 1,6-phosphomutase | beta-D-Glucose 1-phosphate <=> beta-D-Glucose 6-phosphate | cytosol | 5.4.2.6 | cdc:CD196_2925 or cbe:Cbei_1772 or cdf:CD630_21890 | -

Genes: cdc:CD196_0833, cdc:CD196_0832, bif:N288_07385, cdc:CD196_0424, bcoh:BC6307_05690, cdc:CD196_0835, theu:HPC62_18380, cdc:CD196_2926, now:GBF35_11770, noa:BKM31_32915, cdc:CD196_2925, cbe:Cbei_1772, cdf:CD630_21890, cpat:CLPA_c03700, cdc:CD196_2815, cpas:Clopa_0496, cdc:CD196_2894, cdc:CD196_2357, cdc:CD196_2845, cdf:CD630_30300, cdc:CD196_1199, cdf:CD630_25100, cdc:CD196_2848, cdc:CD196_2883, cdc:CD196_2847, cdf:CD630_08640, elp:P12B_c3817, cdc:CD196_2354, pdc:CDIF630_01494, ljh:LJP_1694c, wjo:FOL01_1160, rum:CK1_30570, cdc:CD196_0425, cdc:CD196_1726, cdc:CD196_2051